SRR9220107.asm1 (Gibbons-Lab/2021_microbiome_course_data): Purine metabolism (De novo)
Organism: an organism or community that the file does not name
3 reactions and 4 genes.
The model file names no subsystems; reactions are grouped by the subsystem or pathway that their identifiers have in BiGG, VMH, KEGG or MetaCyc, so a group may be only a fragment of its pathway.

1. Phosphoribosylamine---glycine ligase (PPRGL), EC 6.3.4.13
   ATP + Glycine + 5-Phospho-beta-D-ribosylamine <-> ADP + N1-(5-Phospho-D-ribosyl)glycinamide + H+ + Phosphate  (cytosol)
   Genes: k141_124_27
   KEGG R04144; MetaNetX MNXR103139

2. Phosphoribosylformylglycinamidine cyclo-ligase (PRFGCL), EC 6.3.3.1
   ATP + 2-(Formamido)-N1-(5-phospho-D-ribosyl)acetamidine -> ADP + 5-amino-1-(5-phospho-D-ribosyl)imidazole + Phosphate + H+  (cytosol)
   Genes: k141_118_42
   Rhea 23032, 23033; MetaNetX MNXR138720

3. Phosphoribosylaminoimidazole carboxylase  ATP dependent (AIRC1)
   5-amino-1-(5-phospho-D-ribosyl)imidazole + ATP + CO2 + H2O -> 5-amino-1-(5-phospho-D-ribosyl)imidazole-4-carboxylate + ADP + 2 H+ + Phosphate  (cytosol)
   Genes: k141_55_10 and k141_55_11
   MetaNetX MNXR95643